Path2Models BMID000000140212: genome-scale metabolic model of Vibrio splendidus (strain LGP32)
Generated automatically from KEGG and MetaCyc with the SuBliMinaL Toolbox for the Path2Models project (PMID 24180668). The file also holds 1886 placeholder transport steps without genes, one for each metabolite, which are not listed.

The model has 2001 reactions, 3707 metabolites and 1664 genes. Metabolites by compartment: intracellular 1837, extracellular 1837, biomass 33.
The model assigns no subsystems; reactions are grouped by the KEGG pathway of their KEGG reaction, so a group may be only a fragment of its pathway. Arrows are two-way because the pipeline did not curate directions.

Subsystems (reactions, genes):
- Reactions with no subsystem: 767, 559
- Purine metabolism: 97, 140
- Pyrimidine metabolism: 79, 89
- Arginine and proline metabolism: 56, 83
- Porphyrin and chlorophyll metabolism: 48, 61
- Glycine, serine and threonine metabolism: 45, 87
- Pyruvate metabolism: 43, 92
- Glycolysis / Gluconeogenesis: 42, 82
- Cysteine and methionine metabolism: 37, 47
- Glyoxylate and dicarboxylate metabolism: 33, 55
- Fatty acid degradation: 33, 31
- Alanine, aspartate and glutamate metabolism: 33, 70
- Phenylalanine, tyrosine and tryptophan biosynthesis: 32, 42
- Amino sugar and nucleotide sugar metabolism: 31, 60
- Methane metabolism: 30, 70
- Ubiquinone and other terpenoid-quinone biosynthesis: 30, 31
- Fatty acid biosynthesis: 29, 25
- Folate biosynthesis: 29, 39
- Pentose phosphate pathway: 28, 59
- Carbon fixation pathways in prokaryotes: 28, 72
- Nicotinate and nicotinamide metabolism: 28, 30
- One carbon pool by folate: 27, 36
- Citrate cycle (TCA cycle): 26, 42
- Butanoate metabolism: 26, 38
- Glycerophospholipid metabolism: 26, 39
- Fatty acid elongation: 25, 14
- Valine, leucine and isoleucine biosynthesis: 24, 27
- Starch and sucrose metabolism: 22, 25
- Terpenoid backbone biosynthesis: 22, 23
- Aminoacyl-tRNA biosynthesis: 22, 49
- Nitrogen metabolism: 21, 43
- Pantothenate and CoA biosynthesis: 21, 37
- Lipopolysaccharide biosynthesis: 21, 37
- Carbon fixation in photosynthetic organisms: 20, 45
- Histidine metabolism: 20, 33
- Phenylalanine metabolism: 20, 25
- Valine, leucine and isoleucine degradation: 19, 20
- Propanoate metabolism: 17, 29
- Lysine biosynthesis: 16, 33
- Biotin metabolism: 16, 17
- Fructose and mannose metabolism: 15, 33
- Glutathione metabolism: 15, 25
- Tyrosine metabolism: 15, 23
- Sulfur metabolism: 15, 26
- Vitamin B6 metabolism: 15, 12
- Tryptophan metabolism: 14, 15
- Benzoate degradation: 14, 13
- Peptidoglycan biosynthesis: 14, 21
- Thiamine metabolism: 13, 18
- Riboflavin metabolism: 13, 21
- Ascorbate and aldarate metabolism: 12, 15
- Biosynthesis of unsaturated fatty acids: 12, 18
- Galactose metabolism: 11, 11
- Glycerolipid metabolism: 11, 25
- Selenocompound metabolism: 11, 16
- Pentose and glucuronate interconversions: 10, 17
- Cyanoamino acid metabolism: 10, 15
- Lysine degradation: 8, 11
- Taurine and hypotaurine metabolism: 8, 20
- D-Glutamine and D-glutamate metabolism: 7, 25
- beta-Alanine metabolism: 7, 10
- Streptomycin biosynthesis: 7, 11
- alpha-Linolenic acid metabolism: 7, 6
- Inositol phosphate metabolism: 6, 5
- Styrene degradation: 6, 6
- Steroid degradation: 6, 0
- Geraniol degradation: 5, 5
- C5-Branched dibasic acid metabolism: 5, 13
- Xylene degradation: 5, 5
- Phosphonate and phosphinate metabolism: 5, 8
- Chloroalkane and chloroalkene degradation: 5, 6
- Lipoic acid metabolism: 5, 3
- Aminobenzoate degradation: 4, 5
- Tropane, piperidine and pyridine alkaloid biosynthesis: 4, 6
- Dioxin degradation: 4, 5
- Polyketide sugar unit biosynthesis: 4, 8
- Glucosinolate biosynthesis: 3, 4
- Arachidonic acid metabolism: 3, 2
- Nitrotoluene degradation: 3, 3
- Limonene and pinene degradation: 3, 5
- Retinol metabolism: 3, 2
- Toluene degradation: 3, 3
- Novobiocin biosynthesis: 2, 6
- Isoquinoline alkaloid biosynthesis: 2, 4
- D-Alanine metabolism: 2, 4
- Naphthalene degradation: 2, 3
- Butirosin and neomycin biosynthesis: 2, 4
- Caprolactam degradation: 2, 2
- Primary bile acid biosynthesis: 2, 1
- Penicillin and cephalosporin biosynthesis: 2, 2
- Glycosphingolipid biosynthesis - ganglio series: 2, 3
- Glycosaminoglycan degradation: 2, 3
- Phenylpropanoid biosynthesis: 2, 1
- Synthesis and degradation of ketone bodies: 1, 1
- Biosynthesis of siderophore group nonribosomal peptides: 1, 2
- Benzoxazinoid biosynthesis: 1, 3
- Biosynthesis of vancomycin group antibiotics: 1, 2
- Tetracycline biosynthesis: 1, 4
- Aflatoxin biosynthesis: 1, 4
- Biosynthesis of type II polyketide products: 1, 2
- Zeatin biosynthesis: 1, 1
- Biosynthesis of ansamycins: 1, 3
- Ethylbenzene degradation: 1, 4
- Atrazine degradation: 1, 2
- Sesquiterpenoid and triterpenoid biosynthesis: 1, 0
- Insect hormone biosynthesis: 1, 0
- Drug metabolism - other enzymes: 1, 1

Biomass reaction BIOMASS_REACTION: glycine + L-tyrosine zwitterion + L-aspartate(1-) + L-lysinium(1+) + L-threonine zwitterion + L-isoleucine zwitterion + L-leucine zwitterion + L-valine zwitterion + L-argininium(1+) + L-asparagine zwitterion + glutamate(1-) + L-glutamine zwitterion + L-proline + L-histidine zwitterion + L-alanine zwitterion + L-serine + L-cysteine zwitterion + L-methionine zwitterion + L-phenylalanine + L-tryptophan zwitterion + AMP + GMP(3-) + CMP + UMP(2-) + dAMP + dGMP(2-) + dCMP(2-) + dTMP + glycogen + ATP => ADP + phosphate + biomass